Taurine and hypotaurine metabolism in Helicobacter pylori oki898
Subsystem of 1382927.3 (emmamglass/PATHGENN), a genome-scale metabolic model of Helicobacter pylori oki898. It holds 3 reactions and 3 genes.
The model file names no subsystems; reactions are grouped by the subsystem or pathway that their identifiers have in BiGG, VMH, KEGG or MetaCyc, so a group may be only a fragment of its pathway.
Identifiers like hpyj:HPOKI898_05900 are KEGG genes, often of other species, which seem to stand in for this genome's matching genes.

- Taurine + (5-L-Glutamyl)-peptide <-> 5-Glutamyl-taurine + Peptide in the cytosol. (5-L-Glutamyl)-Peptide:Taurine 5-Glutamyltransferase (EC 2.3.2.2), encoded by hpyj:HPOKI898_05900.
- Acetate + ATP <-> Acetylphosphate + ADP in the cytosol. Acetate Kinase (Ec:2.7.2.1) (EC 2.7.2.15), encoded by hpyj:HPOKI898_04735.
- Phosphate + Acetyl-CoA <-> CoA + Acetylphosphate in the cytosol. Acetyl-Coa:Phosphate Acetyltransferase (EC 2.3.1.8), encoded by hpyj:HPOKI898_04740.